One subsystem of GCA_042849935.1 (dienerlab/2026_strain_course), a genome-scale metabolic model of an organism or community that the file does not name: 3 reactions and 2 genes.

1. 3-oxoadipate:NAD+ oxidoreductase, EC 1.3.1.32
   H+ + NADH + Maleylacetate → NAD + 3-Oxoadipate  (cytosol)
   Genes: BAABZL010000001_1_3735 or BAABZL010000001_1_5798
   KEGG R02988; MetaNetX MNXR107871

2. 3-oxoadipate:NADP+ oxidoreductase, EC 1.3.1.32
   H+ + NADPH + Maleylacetate → NADP + 3-Oxoadipate  (cytosol)
   Genes: BAABZL010000001_1_3735 or BAABZL010000001_1_5798
   KEGG R02989; MetaNetX MNXR107872

3. maleylacetate reductase, EC 1.3.1.32
   H+ + NADH + 5-Methylmaleylacetate → NAD + 2-Methyl-3-oxoadipate  (cytosol)
   Genes: BAABZL010000001_1_3735 or BAABZL010000001_1_5798

Genes: BAABZL010000001_1_3735, BAABZL010000001_1_5798

Subsystem: gamma-resorcylate degradation II